Arginine and proline metabolism in Blautia producta ATCC 27340 DSM 2950
Subsystem of EMBL GEMs Blautia producta ATCC 27340 DSM 2950, a genome-scale metabolic model of Blautia producta ATCC 27340 DSM 2950. It holds 27 reactions and 24 genes.
The model file names no subsystems; reactions are grouped by the subsystem or pathway that their identifiers have in BiGG, VMH, KEGG or MetaCyc, so a group may be only a fragment of its pathway.

1. Acetylornithine transaminase, EC 2.6.1.11
   N2-Acetyl-L-ornithine + 2-Oxoglutarate <-> N-Acetyl-L-glutamate 5-semialdehyde + L-Glutamate  (cytosol)
   Genes: GXM18_RS22515

2. N-acetyl-g-glutamyl-phosphate reductase, EC 1.2.1.38
   N-Acetyl-L-glutamate 5-semialdehyde + NADP+ + Phosphate <-> N-Acetyl-L-glutamyl 5-phosphate + H+ + NADPH  (cytosol)
   Genes: argC

3. N-acetylglutamate synthase, EC 2.3.1.1
   Acetyl-CoA + L-Glutamate -> N-Acetyl-L-glutamate + CoA + H+  (cytosol)
   Genes: argJ

4. Acetylglutamate kinase, EC 2.7.2.8
   N-Acetyl-L-glutamate + ATP -> N-Acetyl-L-glutamyl 5-phosphate + ADP  (cytosol)
   Genes: argB

5. Glutamate 5-kinase, EC 2.7.2.11
   ATP + L-Glutamate -> ADP + L-Glutamate 5-phosphate  (cytosol)
   Genes: proB

6. Glutamate-5-semialdehyde dehydrogenase, EC 1.2.1.41
   L-Glutamate 5-phosphate + H+ + NADPH -> L-Glutamate 5-semialdehyde + NADP+ + Phosphate  (cytosol)
   Genes: GXM18_RS09430

7. L-glutamate 5-semialdehyde dehydratase (spontaneous)
   L-Glutamate 5-semialdehyde -> 1-Pyrroline-5-carboxylate + H+ + H2O  (cytosol)
   Genes: none (spontaneous)

8. Pyrroline-5-carboxylate reductase, EC 1.5.1.2
   1-Pyrroline-5-carboxylate + 2 H+ + NADPH -> NADP+ + L-Proline  (cytosol)
   Genes: proC

9. Pyrroline-5-carboxylate reductase(nadh), EC 1.5.99.8
   1-Pyrroline-5-carboxylate + 2 H+ + NADH -> NAD+ + L-Proline  (cytosol)
   Genes: proC

10. Glutamate 5 semialdehyde dehydrogenase, EC 1.2.1.41
   L-Glutamate 5-phosphate + H+ + NADH -> L-Glutamate 5-semialdehyde + NAD+ + Phosphate  (cytosol)
   Genes: GXM18_RS09430

11. Adenosylmethionine decarboxylase, EC 4.1.1.50
   S-Adenosyl-L-methionine + H+ -> S-Adenosylmethioninamine + CO2  (cytosol)

12. Spermidine synthase, EC 2.5.1.16
   S-Adenosylmethioninamine + Putrescine -> 5-Methylthioadenosine + H+ + Spermidine  (cytosol)
   Genes: speE

13. Methylthioadenosine nucleosidase, EC 3.2.2.9
   5-Methylthioadenosine + H2O -> 5-Methylthio-D-ribose + Adenine  (cytosol)
   Genes: GXM18_RS22955 or GXM18_RS12115

14. Aminopeptidase (pro-gly)
   H2O + L-Prolinylglycine -> Glycine + L-Proline  (cytosol)
   Genes: GXM18_RS19705 or GXM18_RS01970

15. Carbamoyl-phosphate synthase (glutamine-hydrolysing), EC 6.3.5.5
   2 ATP + L-Glutamine + H2O + Bicarbonate -> 2 ADP + Carbamoyl phosphate + L-Glutamate + 2 H+ + Phosphate  (cytosol)
   Genes: carB and GXM18_RS26385

16. Ornithine carbamoyltransferase, EC 2.1.3.3
   Carbamoyl phosphate + Ornithine <-> L-Citrulline + H+ + Phosphate  (cytosol)
   Genes: ygeW

17. Argininosuccinate synthase, EC 6.3.4.5
   L-Aspartate + ATP + L-Citrulline -> AMP + N(omega)-(L-Arginino)succinate + H+ + Diphosphate  (cytosol)
   Genes: GXM18_RS22495 or mnmA

18. Argininosuccinate lyase, EC 4.3.2.1
   N(omega)-(L-Arginino)succinate <-> L-Arginine + Fumarate  (cytosol)
   Genes: argH or argH

19. Arginine decarboxylase, EC 4.1.1.19
   L-Arginine + H+ -> Agmatine + CO2  (cytosol)
   Genes: GXM18_RS06715

20. Agmatinase, EC 3.5.3.11
   Agmatine + H2O -> Putrescine + Urea  (cytosol)
   Genes: GXM18_RS18880 or speB

21. Putrescine Transaminase, EC 2.6.1.82
   2-Oxoglutarate + Putrescine -> 4-Aminobutanal + L-Glutamate  (cytosol)

22. Aminobutyraldehyde dehydrogenase, EC 1.2.1.3
   4-Aminobutanal + H2O + NAD+ -> 4-Aminobutanoate + 2 H+ + NADH  (cytosol)
   Genes: GXM18_RS06530

23. 4-aminobutyrate transaminase, EC 2.6.1.19
   4-Aminobutanoate + 2-Oxoglutarate -> L-Glutamate + Succinic semialdehyde  (cytosol)

24. Succinate-semialdehyde dehydrogenase (NAD), EC 1.2.1.24
   H2O + NAD+ + Succinic semialdehyde -> 2 H+ + NADH + Succinate  (cytosol)
   Genes: GXM18_RS08825

25. Ornithine cyclodeaminase, EC 4.3.1.12
   Ornithine -> Ammonium + L-Proline  (cytosol)
   Genes: GXM18_RS20960

26. Ornithine Decarboxylase, EC 4.1.1.17
   H+ + Ornithine -> CO2 + Putrescine  (cytosol)
   Genes: GXM18_RS06715

27. Ornithine transaminase, EC 2.6.1.13
   2-Oxoglutarate + Ornithine -> L-Glutamate + L-Glutamate 5-semialdehyde  (cytosol)
   Genes: GXM18_RS22515

Genes: GXM18_RS06530, argB, argJ, GXM18_RS22515, GXM18_RS18880, speB, argC, GXM18_RS19705, GXM18_RS01970, GXM18_RS06715, argH, GXM18_RS22495, mnmA, carB, GXM18_RS26385, GXM18_RS09430, proB, GXM18_RS22955, GXM18_RS12115, ygeW, GXM18_RS20960, proC, speE, GXM18_RS08825